One subsystem of SRR9220738.asm1 (Gibbons-Lab/2021_microbiome_course_data), a genome-scale metabolic model of an organism or community that the file does not name: 20 reactions and 10 genes.
The model file names no subsystems; reactions are grouped by the subsystem or pathway that their identifiers have in BiGG, VMH, KEGG or MetaCyc, so a group may be only a fragment of its pathway.

reaction | equation | compartment | EC | gene rule | PMID
2 4 dienoyl CoA reductase | 2 trans 4 cis decadienoyl CoA + H+ + NADPH -> Trans-Dec-2-enoyl-CoA + NADP+ | cytosol | - | k141_4_55 | -
Stearoyl CoA desaturase  n C180CoA   n C181CoA | H+ + NADPH + O2 + Stearoyl-CoA (n-C18:0CoA) -> 2 H2O + NADP+ + Octadecenoyl-CoA (n-C18:1CoA) | cytosol | 1.14.19.1 | - | -
Linoleoyl-CoA hydrolase (18:2(9Z,12Z)) | H2O + Linoleic coenzyme A -> CoA + H+ + Linoleic acid (all cis C18:2) n-6 | cytosol | 3.1.2.2 | k141_7_57 | -
Fatty acid  CoA ligase  tetradecenoate | ATP + CoA + Tetradecenoate (n-C14:1) -> AMP + Diphosphate + Tetradecenoyl-CoA (n-C14:1CoA) | cytosol | 6.2.1.3 | k141_22_98 or k141_26_46 or k141_35_293 or k141_35_356 or k141_35_479 | -
Palmitoyl Coenzyme A Hydrolase | H2O + Vaccenyl coenzyme A -> CoA + H+ + Vaccenic acid | cytosol | - | k141_7_57 | -
Malonyl-CoA Decarboxylase cytoplasmic | H+ + Malonyl CoA -> Acetyl-CoA + CO2 | cytosol | 4.1.1.9 | k141_29_194 and k141_29_195 | -
Fatty acid synthase  n C80   lumped reaction | Acetyl-CoA + 8 H+ + 3 Malonyl CoA + 6 NADPH -> 3 CO2 + 4 CoA + 2 H2O + 6 NADP+ + Octanoate (n-C8:0) | cytosol | 2.3.1.85 | k141_29_196 | -
Fatty acid synthase  n C100 | 3 H+ + Malonyl CoA + 2 NADPH + Octanoate (n-C8:0) -> CO2 + CoA + Decanoate (n-C10:0) + H2O + 2 NADP+ | cytosol | 2.3.1.85 | k141_29_196 | -
Fatty acid synthase  n C120 | Decanoate (n-C10:0) + 3 H+ + Malonyl CoA + 2 NADPH -> CO2 + CoA + Dodecanoate (n-C12:0) + H2O + 2 NADP+ | cytosol | 2.3.1.85 | k141_29_196 | -
Fatty acid synthase  n C140 | Dodecanoate (n-C12:0) + 3 H+ + Malonyl CoA + 2 NADPH -> CO2 + CoA + H2O + 2 NADP+ + Tetradecanoate (n-C14:0) | cytosol | 2.3.1.85 | k141_29_196 | -
Fatty acid synthase  n C160 | 3 H+ + Malonyl CoA + 2 NADPH + Tetradecanoate (n-C14:0) -> CO2 + CoA + H2O + Hexadecanoate (n-C16:0) + 2 NADP+ | cytosol | 2.3.1.85 | k141_29_196 | -
Fatty acid synthase  n C180 | 3 H+ + Hexadecanoate (n-C16:0) + Malonyl CoA + 2 NADPH -> CO2 + CoA + H2O + 2 NADP+ + Octadecanoate (n-C18:0) | cytosol | 2.3.1.85 | k141_29_196 | -
Fatty acid synthase  n C181 | 4 H+ + Hexadecanoate (n-C16:0) + Malonyl CoA + 3 NADPH + O2 -> CO2 + CoA + 3 H2O + 3 NADP+ + Octadecenoate (n-C18:1) | cytosol | - | k141_29_196 | -
Fatty acid synthase  n C161 | 4 H+ + Malonyl CoA + 3 NADPH + O2 + Tetradecanoate (n-C14:0) -> CO2 + CoA + 3 H2O + Hexadecenoate (n-C16:1) + 3 NADP+ | cytosol | - | k141_29_196 | -
FAO11 | ATP + 8 CoA + 6 FAD + 7 H2O + Hexadecenoate (n-C16:1) + 7 NAD+ -> 8 Acetyl-CoA + AMP + 6 FADH2 + 7 H+ + 7 NADH + Diphosphate | cytosol | - | - | -
Long-Chain-Fatty-Acid Coenzyme A Ligase | ATP + CoA + Dodecanoate (n-C12:0) -> AMP + Dodecanoyl-CoA (n-C12:0CoA) + Diphosphate | cytosol | - | k141_22_98 or k141_26_46 or k141_35_293 or k141_35_356 or k141_35_479 | -
Fatty acid CoA thioesterase  pentanoate | H2O + Pentanoyl-CoA -> CoA + H+ + Pentanoate | cytosol | - | k141_7_57 | -
Fatty acid  CoA ligase  pentanoate | ATP + CoA + Pentanoate -> AMP + Diphosphate + Pentanoyl-CoA | cytosol | - | - | -
Fatty acid CoA thioesterase  heptanoate | H2O + Heptanoyl-COA -> CoA + H+ + Heptanoate | cytosol | - | k141_7_57 | -
Acyl-CoA synthetase (7:0) | ATP + CoA + Heptanoate -> AMP + Heptanoyl-COA + Diphosphate | cytosol | - | k141_22_98 | -

Genes: k141_4_55, k141_7_57, k141_22_98, k141_26_46, k141_35_293, k141_35_356, k141_35_479, k141_29_196, k141_29_194, k141_29_195

Subsystem: Fatty Acid Metabolism